Glycine, serine and threonine metabolism in Granulicatella elegans ATCC 700633
Subsystem of 626369.3 (emmamglass/ProbioticsAndWomensHealth), a genome-scale metabolic model of Granulicatella elegans ATCC 700633. It holds 13 reactions and 18 genes.
The model file names no subsystems; reactions are grouped by the subsystem or pathway that their identifiers have in BiGG, VMH, KEGG or MetaCyc, so a group may be only a fragment of its pathway.
Gene identifiers with a prefix, such as crn:CAR_c07780, appear to be sequence matches in KEGG and can belong to other species.

- L-Homoserine + NAD ⇌ L-Aspartate4-semialdehyde + NADH + H+ in the cytosol. Homoserine Dehydrogenase (EC 1.1.1.3), encoded by crn:CAR_c07780.
- NADP + L-Homoserine ⇌ NADPH + H+ + L-Aspartate4-semialdehyde in the cytosol. Homoserine Dehydrogenase (EC 1.1.1.3), encoded by crn:CAR_c07780.
- L-Glutamate + L-Aspartate4-semialdehyde ⇌ 2-Oxoglutarate + L-2,4-Diaminobutyrate in the cytosol. L-2,4-diaminobutyrate:2-oxoglutarate 4-aminotransferase (EC 2.6.1.-, 2.6.1.76), encoded by cvi:CV_2798.
- 4-Phospho-L-aspartate + NADPH + H+ ⇌ NADP + Phosphate + L-Aspartate4-semialdehyde in the cytosol. Aspartate-Semialdehyde Dehydrogenase (EC 1.2.1.11), encoded by mcak:MCCS_12290 or kci:CKCE_0405.
- phosphoserine + H2O → Phosphate + L-Serine in the cytosol. L-O-Phosphoserine phosphohydrolase (EC 3.1.3.3), encoded by apo:Arcpr_1465.
- L-Serine + Tetrahydrofolate ⇌ H2O + Glycine + 5-10-Methylenetetrahydrofolate in the cytosol. 5,10-Methylenetetrahydrofolate:glycine hydroxymethyltransferase (EC 2.1.2.1), encoded by emt:CPZ25_004365 or fnc:HMPREF0946_01282 or jpo:G7058_01915.
- L-Serine → NH3 + Pyruvate in the cytosol. L-Serine Ammonia-Lyase (EC 4.2.1.13, 4.3.1.17, 4.3.1.19), encoded by gmc:GY4MC1_0693 or mpx:MPD5_1745.
- Dihydrolipolprotein + NAD ⇌ Lipoylprotein + NADH + H+ in the cytosol. dihydrolipoylprotein:NAD+ oxidoreductase (EC 1.8.1.4), encoded by oih:OB1415 or vte:BHY08_08220.
- ATP + L-Homoserine → O-Phospho-L-homoserine + ADP + H+ in the cytosol. ATP:L-homoserine O-phosphotransferase (EC 2.7.1.39), encoded by bwd:CT694_10755.
- H2O + O-Phospho-L-homoserine → L-Threonine + Phosphate in the cytosol. O-Phospho-L-homoserine phospho-lyase (adding water) (EC 4.2.3.1, 4.2.99.2), encoded by cml:BN424_285.
- ATP + L-Aspartate ⇌ ADP + 4-Phospho-L-aspartate in the cytosol. Aspartate Kinase (EC 2.7.2.4), encoded by carc:NY10_1122.
- Ectoine + H2O ⇌ (2S)-2-acetamido-4-aminobutanoate in the cytosol. R09800 (EC 3.5.4.44), encoded by kpul:GXN76_11640 or palg:HFP57_02005.
- Creatine + H2O → Urea + Sarcosine in the cytosol. Creatine amidinohydrolase (EC 3.5.3.3), encoded by dva:DAD186_08130.

Genes: crn:CAR_c07780, cvi:CV_2798, mcak:MCCS_12290, kci:CKCE_0405, apo:Arcpr_1465, emt:CPZ25_004365, fnc:HMPREF0946_01282, jpo:G7058_01915, oih:OB1415, vte:BHY08_08220, bwd:CT694_10755, gmc:GY4MC1_0693, mpx:MPD5_1745, carc:NY10_1122, kpul:GXN76_11640, palg:HFP57_02005, cml:BN424_285, dva:DAD186_08130